Path2Models BMID000000140471: Inositol phosphate metabolism
Organism: Cyanothece sp. (strain PCC 7822)
6 reactions and 10 genes.
The model assigns no subsystems; reactions are grouped by the KEGG pathway of their KEGG reaction, so a group may be only a fragment of its pathway. Arrows are two-way because the pipeline did not curate directions.

1. D-glyceraldehyde-3-phosphate aldose-ketose-isomerase (MNXR5115_i), EC 5.3.1.1
   glycerone phosphate ⇌ D-glyceraldehyde 3-phosphate  (intracellular)
   Genes: Cyan7822_1688 or MetaCyc_GJAC_1714_MONOMER
   KEGG R01015

2. 1D-myo-Inositol 4-phosphate phosphohydrolase (MNXR3547_i), EC 3.1.3.25
   H2O + 1D-myo-inositol 4-phosphate(2-) ⇌ myo-inositol + phosphate  (intracellular)
   Genes: Cyan7822_1058 or Cyan7822_2764 or MetaCyc_GJAC_4215_MONOMER
   KEGG R01186

3. 1D-myo-Inositol 3-phosphate phosphohydrolase (MNXR3546_i), EC 3.1.3.25
   H2O + 1D-myo-inositol 3-phosphate(2-) ⇌ myo-inositol + phosphate  (intracellular)
   Genes: Cyan7822_1058 or Cyan7822_2764 or MetaCyc_GJAC_1074_MONOMER or MetaCyc_GJAC_2672_MONOMER or MetaCyc_GJAC_2799_MONOMER or MetaCyc_GJAC_4215_MONOMER or MetaCyc_GJAC_5634_MONOMER
   KEGG R01187

4. 1D-myo-Inositol 1-phosphate phosphohydrolase (MNXR3542_i), EC 3.1.3.25
   H2O + 1D-myo-inositol 1-phosphate(2-) ⇌ myo-inositol + phosphate  (intracellular)
   Genes: Cyan7822_1058 or Cyan7822_2764 or MetaCyc_GJAC_1074_MONOMER or MetaCyc_GJAC_2672_MONOMER or MetaCyc_GJAC_2799_MONOMER or MetaCyc_GJAC_5634_MONOMER
   KEGG R01185

5. 2,4,6/3,5-Pentahydroxycyclohexanone hydro-lyase (MNXR57735_i), EC 4.2.1.44
   H(+) + 3D-3,5/4-trihydroxycyclohexane-1,2-dione + H2O ⇌ 2,4,6/3,5-pentahydroxycyclohexanone  (intracellular)
   Genes: Cyan7822_5651
   KEGG R02782

6. 1D-myo-inositol-3-phosphate lyase (isomerizing) (MNXR60386_i), EC 5.5.1.4
   beta-D-glucose 6-phosphate(2-) ⇌ 1D-myo-inositol 3-phosphate(2-)  (intracellular)
   KEGG R07324

Genes: Cyan7822_1688, MetaCyc_GJAC_1714_MONOMER, Cyan7822_1058, Cyan7822_2764, MetaCyc_GJAC_1074_MONOMER, MetaCyc_GJAC_2672_MONOMER, MetaCyc_GJAC_2799_MONOMER, MetaCyc_GJAC_4215_MONOMER, MetaCyc_GJAC_5634_MONOMER, Cyan7822_5651